One subsystem of EMBL GEMs Streptomyces paucisporeus CGMCC 4 2025, a genome-scale metabolic model of Streptomyces paucisporeus CGMCC 4 2025: 3 reactions and 4 genes.
The model file names no subsystems; reactions are grouped by the subsystem or pathway that their identifiers have in BiGG, VMH, KEGG or MetaCyc, so a group may be only a fragment of its pathway.

1. Alcohol dehydrogenase  glycerol  NADP, EC 1.1.1.72
   D-Glyceraldehyde + H+ + Nicotinamide adenine dinucleotide phosphate - reduced -> Glycerol + Nicotinamide adenine dinucleotide phosphate  (cytosol)
   Genes: WP_073494221.1 or WP_073501254.1

2. Dihydroxyacetone kinase, EC 2.7.1.29
   ATP + Dihydroxyacetone -> ADP + Dihydroxyacetone phosphate + H+  (cytosol)
   Genes: WP_073502790.1

3. D-Glyceraldehyde dehydrogenase, EC 1.2.1.3
   D-Glyceraldehyde + H2O + Nicotinamide adenine dinucleotide -> (R)-Glycerate + 2 H+ + Nicotinamide adenine dinucleotide - reduced  (cytosol)
   Genes: WP_079189390.1

Subsystem: Glycerolipid metabolism